One subsystem of GFM_MEintmetabat283_SEED_model (celawson87/reverseEcology), a genome-scale metabolic model of an organism or community that the file does not name: 18 reactions and 3 genes.
The model file names no subsystems; reactions are grouped by the subsystem or pathway that their identifiers have in BiGG, VMH, KEGG or MetaCyc, so a group may be only a fragment of its pathway.

- (S)-3-Hydroxytetradecanoyl-CoA ⇌ H2O + (2E)-Tetradecenoyl-CoA in the cytosol_0. (S)-3-Hydroxytetradecanoyl-CoA hydro-lyase (EC 4.2.1.74), encoded by kb|g.236091.CDS.276 or kb|g.236091.CDS.117.
- Lauroyl-CoA + Acetyl-CoA ⇌ CoA + 3-Oxotetradecanoyl-CoA in the cytosol_0. Lauroyl-CoA:acetyl-CoA C-acyltransferase (EC 2.3.1.16), encoded by kb|g.236091.CDS.116.
- NAD + (S)-3-Hydroxytetradecanoyl-CoA ⇌ H+ + NADH + 3-Oxotetradecanoyl-CoA in the cytosol_0. (S)-3-Hydroxytetradecanoyl-CoA:NAD+ oxidoreductase (EC 1.1.1.35), encoded by unknown gene and kb|g.236091.CDS.117.
- (S)-Hydroxydecanoyl-CoA + NAD ⇌ H+ + NADH + 3-Oxodecanoyl-CoA in the cytosol_0. (S)-Hydroxydecanoyl-CoA:NAD+ oxidoreductase (EC 1.1.1.35), encoded by unknown gene and kb|g.236091.CDS.117.
- Octanoyl-CoA + Acetyl-CoA ⇌ 3-Oxodecanoyl-CoA + CoA in the cytosol_0. Octanoyl-CoA:acetyl-CoA C-acyltransferase (EC 2.3.1.16), encoded by kb|g.236091.CDS.116.
- (S)-Hydroxydecanoyl-CoA ⇌ H2O + (2E)-Decenoyl-CoA in the cytosol_0. (S)-Hydroxydecanoyl-CoA hydro-lyase (EC 4.2.1.74), encoded by kb|g.236091.CDS.276 or kb|g.236091.CDS.117.
- (S)-3-Hydroxydodecanoyl-CoA ⇌ (2E)-Dodecenoyl-CoA + H2O in the cytosol_0. (S)-3-Hydroxydodecanoyl-CoA hydro-lyase (EC 4.2.1.74), encoded by kb|g.236091.CDS.276 or kb|g.236091.CDS.117.
- Hexanoyl-CoA + Acetyl-CoA ⇌ 3-Oxooctanoyl-CoA + CoA in the cytosol_0. Hexanoyl-CoA:acetyl-CoA C-acyltransferase (EC 2.3.1.16), encoded by kb|g.236091.CDS.116.
- (S)-Hydroxyoctanoyl-CoA + NAD ⇌ H+ + NADH + 3-Oxooctanoyl-CoA in the cytosol_0. (S)-Hydroxyoctanoyl-CoA:NAD+ oxidoreductase (EC 1.1.1.35), encoded by unknown gene and kb|g.236091.CDS.117.
- NAD + (S)-3-Hydroxyhexadecanoyl-CoA ⇌ H+ + 3-Oxopalmitoyl-CoA + NADH in the cytosol_0. (S)-3-Hydroxyhexadecanoyl-CoA:NAD+ oxidoreductase (EC 1.1.1.35), encoded by unknown gene and kb|g.236091.CDS.117.
- Myristoyl-CoA + Acetyl-CoA ⇌ 3-Oxopalmitoyl-CoA + CoA in the cytosol_0. myristoyl-CoA:acetylCoA C-myristoyltransferase (EC 2.3.1.16), encoded by kb|g.236091.CDS.116.
- (S)-3-Hydroxydodecanoyl-CoA + NAD ⇌ H+ + NADH + 3-Oxododecanoyl-CoA in the cytosol_0. (S)-3-Hydroxydodecanoyl-CoA:NAD+ oxidoreductase (EC 1.1.1.35), encoded by unknown gene and kb|g.236091.CDS.117.
- Decanoyl-CoA + Acetyl-CoA ⇌ 3-Oxododecanoyl-CoA + CoA in the cytosol_0. Decanoyl-CoA:acetyl-CoA C-acyltransferase (EC 2.3.1.16), encoded by kb|g.236091.CDS.116.
- (S)-Hydroxyhexanoyl-CoA ⇌ H2O + (2E)-Hexenoyl-CoA in the cytosol_0. (S)-Hydroxyhexanoyl-CoA hydro-lyase (EC 4.2.1.74), encoded by kb|g.236091.CDS.276 or kb|g.236091.CDS.117.
- Butyryl-CoA + Acetyl-CoA ⇌ CoA + 3-Oxohexanoyl-CoA in the cytosol_0. Acetyl-CoA:acetyl-CoA C-acetyltransferase (EC 2.3.1.16), encoded by kb|g.236091.CDS.116.
- NAD + (S)-Hydroxyhexanoyl-CoA ⇌ H+ + NADH + 3-Oxohexanoyl-CoA in the cytosol_0. (S)-Hydroxyhexanoyl-CoA:NAD+ oxidoreductase (EC 1.1.1.35), encoded by unknown gene and kb|g.236091.CDS.117.
- (S)-3-Hydroxyhexadecanoyl-CoA ⇌ (2E)-Hexadecenoyl-CoA + H2O in the cytosol_0. (S)-3-Hydroxyhexadecanoyl-CoA hydro-lyase (EC 4.2.1.74), encoded by kb|g.236091.CDS.276 or kb|g.236091.CDS.117.
- (S)-Hydroxyoctanoyl-CoA ⇌ H2O + (2E)-Octenoyl-CoA in the cytosol_0. (S)-Hydroxyoctanoyl-CoA hydro-lyase (EC 4.2.1.74), encoded by kb|g.236091.CDS.276 or kb|g.236091.CDS.117.

Genes: kb|g.236091.CDS.276, kb|g.236091.CDS.117, kb|g.236091.CDS.116

Subsystem: Fatty acid elongation